One subsystem of Path2Models BMID000000142532, a genome-scale metabolic model of Desulfobacula toluolica (strain DSM 7467 / Tol2): 2 reactions and 3 genes.
The model assigns no subsystems; reactions are grouped by the KEGG pathway of their KEGG reaction, so a group may be only a fragment of its pathway. Arrows are two-way because the pipeline did not curate directions.

1. L-tyrosine:2-oxoglutarate aminotransferase, EC 2.6.1.1, 2.6.1.5, 2.6.1.57, 2.6.1.9
   2-oxoglutarate + L-tyrosine zwitterion <=> 3-(4-hydroxyphenyl)pyruvate + L-glutamate  (intracellular)
   Genes: TOL2_C15100 or TOL2_C31430
   KEGG R00734

2. Prephenate:NAD+ oxidoreductase(decarboxylating), EC 1.3.1.12, 1.3.1.43, 1.3.1.52
   prephenate + NAD(+) <=> NADH(2-) + CO(2) + 3-(4-hydroxyphenyl)pyruvate  (intracellular)
   Genes: TOL2_C08970
   KEGG R01728

Subsystem: Novobiocin biosynthesis